AGORA2 Pseudomonas aeruginosa B136 33: Tetrahydrobiopterin metabolism
Organism: Pseudomonas aeruginosa B136 33
4 reactions and 6 genes.
Reactions are grouped by the subsystem they have in other AGORA2 strains.

reaction | equation | compartment | EC | gene rule | PMID
GTPCI: GTP Cyclohydrolase I | GTP + H2O → 7,8-dihydroneopterin 3-triphosphate(4-) + Formate + H+ | cytoplasm | 3.5.4.16 | 1280938.3.1540_1.peg or 1280938.3.3431_1.peg or 1280938.3.5921_2.peg | -
THBPT4ACAMDASE: Tetrahydrobiopterin-4A-Carbinolamine Dehydratase | 4a-hydroxytetrahydrobiopterin → 6,7-dihydrobiopterin + H2O | cytoplasm | - | G655_RS21060 or WP_003085898.1 | -
DHPR: 6, 7-Dihydropteridine Reductase | 6,7-dihydrobiopterin + H+ + NADH → NAD+ + 5,6,7,8-tetrahydrobiopterin | cytoplasm | 1.5.1.34 | G655_RS27435 | -
r0398: NADPH:6, 7-Dihydropteridine Oxidoreductase Ec:1.5.1.34 | 6,7-dihydrobiopterin + H+ + NADPH → NADP+ + 5,6,7,8-tetrahydrobiopterin | cytoplasm | - | G655_RS27435 | -